Maribacter_algarum (AuReMe/HoloInteract): purine nucleobases degradation I (anaerobic)
Organism: Maribacter algarum (ex Zhang et al. 2020)
3 reactions and 3 genes.

- ATP + acetate <-> ADP + acetyl phosphate in the cytosol. acetate kinase, encoded by FEE95_RS11250.
- a 5,10-methenyltetrahydrofolate + H2O <-> an N10-formyltetrahydrofolate + H+ in the cytosol. bifunctional 5,10-methylenetetrahydrofolate dehydrogenase/5,10-methenyltetrahydrofolate cyclohydrolase, encoded by FEE95_RS01220.
- an N10-formyltetrahydrofolate + H2O -> a tetrahydrofolate + formate + H+ in the cytosol. formyltetrahydrofolate deformylase, encoded by FEE95_RS18975.

Genes: FEE95_RS11250, FEE95_RS18975, FEE95_RS01220